# Metabolic pathways - Sneathia vaginalis (part 2 of 3)
KEGG pathway sns01100
Organism: Sneathia vaginalis (Prokaryotes > Bacteria > Fusobacteriota > Sneathia)
Derived from the reference map by orthology, which does not show that the pathway is active here.

[C1-unit interconversion, prokaryotes (module M00140, partly present)]
(3) 5,10-Methenyltetrahydrofolate <=> 10-Formyltetrahydrofolate. 5,10-Methenyltetrahydrofolate + H2O <=> 10-Formyltetrahydrofolate + H+ (R01655, EC 3.5.4.9). Catalysed by methylenetetrahydrofolate dehydrogenase (NADP+) / methenyltetrahydrofolate cyclohydrolase: VC03_03570.
(4) 10-Formyltetrahydrofolate <=> Tetrahydrofolate. Tetrahydrofolate + Formate + ATP <=> ADP + Orthophosphate + 10-Formyltetrahydrofolate (R00943, EC 6.3.4.3). Catalysed by formate--tetrahydrofolate ligase: VC03_00800.

[Glycogen degradation, glycogen => glucose-6P (module M00855, partly present)]
(1) Starch <=> D-Glucose 1-phosphate. Starch + Orthophosphate <=> Amylose + D-Glucose 1-phosphate (R02111, EC 2.4.1.1). Catalysed by glycogen phosphorylase: VC03_02610; 4-alpha-glucanotransferase: VC03_04835, VC03_05875.
(2) D-Glucose 1-phosphate <=> D-Glucose 6-phosphate (R08639, EC 5.4.2.2). Catalysed by phosphoglucomutase: VC03_04000, VC03_05330.

[Guanine ribonucleotide degradation, GMP => Urate (module M00959, partly present)]
(1) GMP <=> Guanosine. GMP + H2O <=> Guanosine + Orthophosphate (R01227, EC 3.1.3.5). Catalysed by 5'-nucleotidase / UDP-sugar diphosphatase: VC03_00480, VC03_06110.
(2) Guanosine <=> Guanine. Guanosine + Orthophosphate <=> Guanine + alpha-D-Ribose 1-phosphate (R02147, EC 2.4.2.1). Catalysed by purine-nucleoside phosphorylase: VC03_01785; purine-nucleoside/S-methyl-5'-thioadenosine phosphorylase / adenosine deaminase: VC03_03195.
(3) Guanine <=> Xanthine. Reaction R01676. No gene is listed for this step.
(4) Xanthine <=> Urate. Reaction R02103 or R02107. No gene is listed for this step.

[GDP-Man biosynthesis, Fru-6P => GDP-Man (module M01000, partly present)]
(1) D-Fructose 6-phosphate <=> D-Mannose 6-phosphate. D-Mannose 6-phosphate <=> D-Fructose 6-phosphate (R00772, EC 5.3.1.8). Catalysed by mannose-6-phosphate isomerase: VC03_01015.
(2) D-Mannose 6-phosphate <=> D-Mannose 1-phosphate. Reaction R01818. No gene is listed for this step.
(3) D-Mannose 1-phosphate <=> GDP-mannose. GTP + D-Mannose 1-phosphate <=> Diphosphate + GDP-mannose (R00885, EC 2.7.7.13). Catalysed by mannose-1-phosphate guanylyltransferase: VC03_04065.

[Further reactions]
* 3-Oxohexanoyl-CoA <=> Butanoyl-CoA + Acetyl-CoA. Acetyl-CoA + Butanoyl-CoA <=> CoA + 3-Oxohexanoyl-CoA (R01177, EC 2.3.1.9). Catalysed by acetyl-CoA C-acetyltransferase: VC03_01120.
* Acetaldehyde <=> Acetyl-CoA. Acetaldehyde + CoA + NAD+ <=> Acetyl-CoA + NADH + H+ (R00228, EC 1.2.1.10). Catalysed by acetaldehyde dehydrogenase / alcohol dehydrogenase: VC03_05595.
* Phosphoenolpyruvate <=> Oxaloacetate. Orthophosphate + Oxaloacetate <=> H2O + Phosphoenolpyruvate + CO2 (R00345, EC 4.1.1.31). Catalysed by phosphoenolpyruvate carboxylase: VC03_05060.
* L-Methionine <=> S-Adenosyl-L-methionine. Orthophosphate + Diphosphate + S-Adenosyl-L-methionine <=> ATP + L-Methionine + H2O (R00177, EC 2.5.1.6). Catalysed by S-adenosylmethionine synthetase: VC03_04775.
* 5'-Methylthioadenosine <=> S-Methyl-5-thio-D-ribose 1-phosphate. 5'-Methylthioadenosine + Orthophosphate <=> Adenine + S-Methyl-5-thio-D-ribose 1-phosphate (R01402, EC 2.4.2.28). Catalysed by purine-nucleoside/S-methyl-5'-thioadenosine phosphorylase / adenosine deaminase: VC03_03195.
* 1-(5'-Phosphoribosyl)-5-amino-4-(N-succinocarboxamide)-imidazole <=> 1-(5'-Phosphoribosyl)-5-amino-4-imidazolecarboxamide. 1-(5'-Phosphoribosyl)-5-amino-4-(N-succinocarboxamide)-imidazole <=> Fumarate + 1-(5'-Phosphoribosyl)-5-amino-4-imidazolecarboxamide (R04559, EC 4.3.2.2). Catalysed by adenylosuccinate lyase: VC03_04900.
* D-Glycerate <=> 2-Phospho-D-glycerate. D-Glycerate + ATP <=> 2-Phospho-D-glycerate + ADP (R08572, EC 2.7.1.165). Catalysed by glycerate 2-kinase: VC03_05775.
* alpha-D-Glucose 6-phosphate <=> beta-D-Glucose 6-phosphate (R02739, EC 5.3.1.9). Catalysed by glucose-6-phosphate isomerase: VC03_01280.
* L-Glutamate <=> L-Glutamyl-tRNA(Glu). tRNA(Glu) + L-Glutamate + ATP <=> L-Glutamyl-tRNA(Glu) + Diphosphate + AMP (R05578, EC 6.1.1.17). Catalysed by glutamyl-tRNA synthetase: VC03_05325.
* 2-Phosphoglycolate <=> Glycolate. 2-Phosphoglycolate + H2O <=> Glycolate + Orthophosphate (R01334, EC 3.1.3.18). Catalysed by phosphoglycolate phosphatase: VC03_01895.
* Glycine <=> Ammonia. Glycine + Tetrahydrofolate + NAD+ <=> 5,10-Methylenetetrahydrofolate + Ammonia + CO2 + NADH + H+ (R01221, EC 1.4.1.27). Catalysed by dihydrolipoyl dehydrogenase: VC03_00880.
* Uridine <=> alpha-D-Ribose 1-phosphate. Uridine + Orthophosphate <=> Uracil + alpha-D-Ribose 1-phosphate (R01876, EC 2.4.2.2). Catalysed by pyrimidine-nucleoside phosphorylase: deoA (VC03_01775).
* Riboflavin <=> FMN. ATP + Riboflavin <=> ADP + FMN (R00549, EC 2.7.1.26). Catalysed by riboflavin kinase / FMN adenylyltransferase: VC03_03395.
* FMN <=> FAD. ATP + FMN <=> Diphosphate + FAD (R00161, EC 2.7.7.2). Catalysed by riboflavin kinase / FMN adenylyltransferase: VC03_03395.
* Adenylyl-[sulfur-carrier protein] <=> Thiocarboxy-[sulfur-carrier protein]. [Enzyme]-S-sulfanylcysteine + Adenylyl-[sulfur-carrier protein] + Reduced acceptor <=> AMP + Thiocarboxy-[sulfur-carrier protein] + [Enzyme]-cysteine + Acceptor (R07461, EC 2.8.1.4). Catalysed by tRNA uracil 4-sulfurtransferase: VC03_01355.
* beta-D-Glucuronoside <=> D-Glucuronate. H2O + beta-D-Glucuronoside <=> D-Glucuronate + Alcohol (R01478, EC 3.2.1.31). Catalysed by beta-glucuronidase: VC03_04715.
* D-Xylulose <=> D-Xylulose 5-phosphate. ATP + D-Xylulose <=> ADP + D-Xylulose 5-phosphate (R01639, EC 2.7.1.17). Catalysed by xylulokinase: VC03_02150.
* L-Cystathionine <=> L-Homocysteine. L-Cystathionine + H2O <=> L-Homocysteine + Ammonia + Pyruvate (R01286, EC 4.4.1.13). Catalysed by cysteine-S-conjugate beta-lyase: VC03_04285, VC03_04865.
* L-Homocysteine <=> L-Methionine. 5-Methyltetrahydropteroyltri-L-glutamate + L-Homocysteine <=> Tetrahydropteroyltri-L-glutamate + L-Methionine (R04405, EC 2.1.1.14). Catalysed by 5-methyltetrahydropteroyltriglutamate--homocysteine methyltransferase: VC03_00165.
* (GlcA)2 (GlcNAc)1 (S)1 <=> (GlcA)1 (GlcNAc)1 (S)1. G13040 + H2O <=> G09660 + D-Glucuronate (R07818, EC 3.2.1.31). Catalysed by beta-glucuronidase: VC03_04715.
* Oxaloacetate <=> L-Aspartate. L-Aspartate + 2-Oxoglutarate <=> Oxaloacetate + L-Glutamate (R00355, EC 2.6.1.1). Catalysed by aspartate aminotransferase: VC03_01165.
* Anthraniloyl-CoA <=> 2-Methylquinolin-4-ol. Anthraniloyl-CoA + 2 Malonyl-CoA <=> 2-Methylquinolin-4-ol + 3 CO2 + 3 CoA (R12049, EC 2.3.1.-). Catalysed by acyl carrier protein: VC03_03895.
* 2-Dehydropantoate <=> (R)-Pantoate. (R)-Pantoate + NADP+ <=> 2-Dehydropantoate + NADPH + H+ (R02472, EC 1.1.1.169). Catalysed by 2-dehydropantoate 2-reductase: VC03_04070.
* D-4'-Phosphopantothenate <=> (R)-4'-Phosphopantothenoyl-L-cysteine. CTP + D-4'-Phosphopantothenate + L-Cysteine <=> CMP + Diphosphate + (R)-4'-Phosphopantothenoyl-L-cysteine (R04231, EC 6.3.2.5). Catalysed by phosphopantothenoylcysteine decarboxylase / phosphopantothenate---cysteine ligase: VC03_01180.
* (R)-4'-Phosphopantothenoyl-L-cysteine <=> Pantetheine 4'-phosphate. (R)-4'-Phosphopantothenoyl-L-cysteine <=> Pantetheine 4'-phosphate + CO2 (R03269, EC 4.1.1.36). Catalysed by phosphopantothenoylcysteine decarboxylase / phosphopantothenate---cysteine ligase: VC03_01180.
* Pantetheine 4'-phosphate <=> Dephospho-CoA. ATP + Pantetheine 4'-phosphate <=> Diphosphate + Dephospho-CoA (R03035, EC 2.7.7.3). Catalysed by pantetheine-phosphate adenylyltransferase: VC03_03885.
* D-Glyceraldehyde 3-phosphate <=> 3-Phospho-D-glycerate. D-Glyceraldehyde 3-phosphate + NADP+ + H2O <=> 3-Phospho-D-glycerate + NADPH + H+ (R01058, EC 1.2.1.9). Catalysed by glyceraldehyde-3-phosphate dehydrogenase (NADP+): VC03_04795.
* Thiamin monophosphate <=> Thiamine. Thiamin monophosphate + H2O <=> Thiamine + Orthophosphate (R02135, EC 3.1.3.100). Catalysed by ribosome biogenesis GTPase / thiamine phosphate phosphatase: VC03_00815.
* L-Threonine <=> 2-Oxobutanoate. L-Threonine <=> 2-Oxobutanoate + Ammonia (R00996, EC 4.3.1.19). Catalysed by threonine dehydratase: VC03_03985.
* Carbamoyl phosphate <=> L-Citrulline. Carbamoyl phosphate + L-Ornithine <=> Orthophosphate + L-Citrulline (R01398, EC 2.1.3.3). Catalysed by ornithine carbamoyltransferase: VC03_03965.
* L-Tyrosine <=> 3-(4-Hydroxyphenyl)pyruvate. L-Tyrosine + 2-Oxoglutarate <=> 3-(4-Hydroxyphenyl)pyruvate + L-Glutamate (R00734, EC 2.6.1.1). Catalysed by aspartate aminotransferase: VC03_01165.
* Dephospho-CoA <=> CoA. ATP + Dephospho-CoA <=> ADP + CoA (R00130, EC 2.7.1.24). Catalysed by dephospho-CoA kinase: VC03_06260.
* Reduced FMN <=> FMN. Reduced FMN + NAD+ <=> FMN + NADH + H+ (R05705, EC 1.5.1.39). Catalysed by FMN reductase [NAD(P)H]: VC03_01295.
* D-Galacturonate <=> D-Tagaturonate (R01983, EC 5.3.1.12). Catalysed by glucuronate isomerase: VC03_04745.
* L-Serine <=> Pyruvate. L-Serine <=> Pyruvate + Ammonia (R00220, EC 4.3.1.17, 4.3.1.19). Catalysed by L-serine dehydratase: VC03_06355; threonine dehydratase: VC03_03985.
* UMP <=> UDP. ATP + UMP <=> ADP + UDP (R00158, EC 2.7.4.22). Catalysed by uridylate kinase: pyrH (VC03_04365).
* Dihydrolipoylprotein <=> Lipoylprotein. Dihydrolipoylprotein + NAD+ <=> Lipoylprotein + NADH + H+ (R03815, EC 1.8.1.4). Catalysed by dihydrolipoyl dehydrogenase: VC03_00880.
* UDP-alpha-D-galactose <=> UDP-glucose. UDP-glucose <=> UDP-alpha-D-galactose (R00291, EC 5.1.3.2). Catalysed by UDP-glucose 4-epimerase: VC03_04015.
* Phenylpyruvate <=> L-Phenylalanine. L-Phenylalanine + 2-Oxoglutarate <=> Phenylpyruvate + L-Glutamate (R00694, EC 2.6.1.1). Catalysed by aspartate aminotransferase: VC03_01165.
* alpha-D-Glucose 6-phosphate <=> D-Glucose 1-phosphate. D-Glucose 1-phosphate <=> alpha-D-Glucose 6-phosphate (R00959, EC 5.4.2.2). Catalysed by phosphoglucomutase: VC03_04000, VC03_05330.
* Hexadecanoic acid <=> Palmitoyl-CoA. ATP + Hexadecanoic acid + CoA <=> AMP + Palmitoyl-CoA + Diphosphate (R01280, EC 6.2.1.3). Catalysed by long-chain-fatty-acid---CoA ligase: VC03_03720.
* D-Ribose 5-phosphate <=> 5-Phospho-alpha-D-ribose 1-diphosphate. ATP + D-Ribose 5-phosphate <=> AMP + 5-Phospho-alpha-D-ribose 1-diphosphate (R01049, EC 2.7.6.1). Catalysed by ribose-phosphate pyrophosphokinase: VC03_02400.
* D-Ribose 5-phosphate + D-Glyceraldehyde 3-phosphate + L-Glutamine <=> Pyridoxal phosphate. D-Ribose 5-phosphate + D-Glyceraldehyde 3-phosphate + L-Glutamine <=> Pyridoxal phosphate + L-Glutamate + 3 H2O + Orthophosphate (R10089, EC 4.3.3.6). Catalysed by pyridoxal 5'-phosphate synthase pdxS subunit: VC03_01300; pyridoxal 5'-phosphate synthase pdxT subunit: VC03_01305.
* 2-Oxoadipate <=> Glutaryl-CoA. 2-Oxoadipate + CoA + NAD+ <=> Glutaryl-CoA + CO2 + NADH + H+ (R01933, EC 1.2.1.-). Catalysed by dihydrolipoyl dehydrogenase: VC03_00880.
* Octanoic acid <=> [Lipoyl-carrier protein E2]-N6-octanoyl-L-lysine. ATP + Octanoic acid + Lipoyl-carrier protein E2 <=> [Lipoyl-carrier protein E2]-N6-octanoyl-L-lysine + AMP + Diphosphate (R12429, EC 6.3.1.20). Catalysed by lipoate---protein ligase: VC03_00885.
* CoA <=> Acyl-carrier protein. CoA + Apo-[acyl-carrier protein] <=> Adenosine 3',5'-bisphosphate + Acyl-carrier protein (R01625, EC 2.7.8.7). Catalysed by holo-[acyl-carrier protein] synthase: VC03_06170.
* Propanoyl-CoA <=> Propanoyl phosphate. Propanoyl-CoA + Orthophosphate <=> Propanoyl phosphate + CoA (R00921, EC 2.3.1.8). Catalysed by phosphate acetyltransferase: VC03_05385.
* (4R)-4-Hydroxy-2-oxoglutarate <=> L-erythro-4-Hydroxyglutamate. L-erythro-4-Hydroxyglutamate + 2-Oxoglutarate <=> (4R)-4-Hydroxy-2-oxoglutarate + L-Glutamate (R05052, EC 2.6.1.1). Catalysed by aspartate aminotransferase: VC03_01165.
* Ammonia <=> Carbamoyl phosphate. ATP + Ammonia + HCO3- <=> ADP + Carbamoyl phosphate + H2O (R00150, EC 2.7.2.2). Catalysed by carbamate kinase: VC03_03960.
* Pyruvate <=> Acetyl-CoA. Acetyl-CoA + Formate <=> CoA + Pyruvate (R00212, EC 2.3.1.54). Catalysed by formate C-acetyltransferase: VC03_02280.
* Pyruvate <=> (S)-Lactate. (S)-Lactate + NAD+ <=> Pyruvate + NADH + H+ (R00703, EC 1.1.1.27). Catalysed by L-lactate dehydrogenase: VC03_02410.
* Pyruvate <=> L-Cysteine. L-Cysteine + H2O <=> Hydrogen sulfide + Pyruvate + Ammonia (R00782, EC 4.4.1.13). Catalysed by cysteine-S-conjugate beta-lyase: VC03_04285, VC03_04865.
* L-Cystine <=> Thiocysteine. L-Cystine + H2O <=> Pyruvate + Ammonia + Thiocysteine (R02408, EC 4.4.1.13). Catalysed by cysteine-S-conjugate beta-lyase: VC03_04285, VC03_04865.
* L-Cysteate <=> 3-Sulfopyruvate. L-Cysteate + 2-Oxoglutarate <=> 3-Sulfopyruvate + L-Glutamate (R02433, EC 2.6.1.1). Catalysed by aspartate aminotransferase: VC03_01165.
* D-Alanine <=> D-Alanyl-D-alanine. ATP + 2 D-Alanine <=> ADP + Orthophosphate + D-Alanyl-D-alanine (R01150, EC 6.3.2.4). Catalysed by D-alanine-D-alanine ligase: VC03_06205.
* 3-Sulfinylpyruvate <=> 3-Sulfino-L-alanine. 3-Sulfino-L-alanine + 2-Oxoglutarate <=> 3-Sulfinylpyruvate + L-Glutamate (R02619, EC 2.6.1.1). Catalysed by aspartate aminotransferase: VC03_01165.
* L-Cysteine + [Enzyme]-cysteine <=> [Enzyme]-S-sulfanylcysteine. [Enzyme]-cysteine + L-Cysteine <=> [Enzyme]-S-sulfanylcysteine + L-Alanine (R07460, EC 2.8.1.7). Catalysed by cysteine desulfurase: VC03_01625, VC03_04660.
* Mercaptopyruvate <=> L-Cysteine. L-Cysteine + 2-Oxoglutarate <=> Mercaptopyruvate + Glutamate (R00896, EC 2.6.1.1). Catalysed by aspartate aminotransferase: VC03_01165.
* Phosphoenolpyruvate <=> Pyruvate. Nucleoside triphosphate + Pyruvate <=> NDP + Phosphoenolpyruvate (R02320, EC 2.7.1.40). Catalysed by pyruvate kinase: VC03_04765.
* 2-Oxoglutarate <=> Succinyl-CoA. 2-Oxoglutarate + CoA + NAD+ <=> Succinyl-CoA + CO2 + NADH + H+ (R08549, EC 1.2.1.105). Catalysed by dihydrolipoyl dehydrogenase: VC03_00880.
* 5'-Methylthioadenosine <=> 5'-S-Methyl-5'-thioinosine. 5'-Methylthioadenosine + H2O <=> 5'-S-Methyl-5'-thioinosine + Ammonia (R09660, EC 3.5.4.31). Catalysed by 5-methylthioadenosine/S-adenosylhomocysteine deaminase: VC03_05200.
* GTP <=> Guanosine 3'-diphosphate 5'-triphosphate. ATP + GTP <=> AMP + Guanosine 3'-diphosphate 5'-triphosphate (R00429, EC 2.7.6.5). Catalysed by GTP diphosphokinase / guanosine-3',5'-bis(diphosphate) 3'-diphosphatase: VC03_02675; GTP pyrophosphokinase: VC03_05685.
* Guanosine 3',5'-bis(diphosphate) <=> GDP. Guanosine 3',5'-bis(diphosphate) + H2O <=> GDP + Diphosphate (R00336, EC 3.1.7.2). Catalysed by GTP diphosphokinase / guanosine-3',5'-bis(diphosphate) 3'-diphosphatase: VC03_02675.
* GDP <=> GTP. GTP + Pyruvate <=> GDP + Phosphoenolpyruvate (R00430, EC 2.7.1.40). Catalysed by pyruvate kinase: VC03_04765.
* Guanine <=> GMP. GMP + Diphosphate <=> Guanine + 5-Phospho-alpha-D-ribose 1-diphosphate (R01229, EC 2.4.2.8). Catalysed by hypoxanthine phosphoribosyltransferase: VC03_03490, VC03_04910.
* Xanthine <=> Xanthosine 5'-phosphate. Xanthosine 5'-phosphate + Diphosphate <=> Xanthine + 5-Phospho-alpha-D-ribose 1-diphosphate (R02142, EC 2.4.2.8). Catalysed by hypoxanthine phosphoribosyltransferase: VC03_03490, VC03_04910.
* Xanthosine 5'-phosphate <=> Xanthosine. Xanthosine 5'-phosphate + H2O <=> Xanthosine + Orthophosphate (R02719, EC 3.1.3.5). Catalysed by 5'-nucleotidase / UDP-sugar diphosphatase: VC03_00480, VC03_06110.
* Xanthosine <=> Xanthine. Xanthosine + Orthophosphate <=> Xanthine + alpha-D-Ribose 1-phosphate (R02297, EC 2.4.2.1). Catalysed by purine-nucleoside phosphorylase: VC03_01785.
* dGTP <=> dGMP. dGTP + H2O <=> dGMP + Diphosphate (R01855, EC 3.6.1.-). Catalysed by XTP/dITP diphosphohydrolase: VC03_05945.
* Deoxyguanosine <=> dGMP. dGMP + H2O <=> Deoxyguanosine + Orthophosphate (R01968, EC 3.1.3.5). Catalysed by 5'-nucleotidase / UDP-sugar diphosphatase: VC03_00480, VC03_06110.
* Deoxyguanosine <=> Guanine. Deoxyguanosine + Orthophosphate <=> Guanine + 2-Deoxy-D-ribose 1-phosphate (R01969, EC 2.4.2.1). Catalysed by purine-nucleoside phosphorylase: VC03_01785.
* GTP <=> dGTP. GTP + Formate <=> dGTP + CO2 + H2O (R11633, EC 1.1.98.6). Catalysed by ribonucleoside-triphosphate reductase (formate): VC03_04255.
* Dihydrofolate <=> Folate. Dihydrofolate + NAD+ <=> Folate + NADH + H+ (R02235, EC 1.5.1.3). Catalysed by dihydrofolate reductase: VC03_01380.
* Folate <=> Tetrahydrofolate. Tetrahydrofolate + 2 NAD+ <=> Folate + 2 NADH + 2 H+ (R00937, EC 1.5.1.3). Catalysed by dihydrofolate reductase: VC03_01380.
* Tetrahydrofolate <=> 10-Formyltetrahydrofolate. L-Methionyl-tRNA + 10-Formyltetrahydrofolate <=> Tetrahydrofolate + N-Formylmethionyl-tRNA (R03940, EC 2.1.2.9). Catalysed by methionyl-tRNA formyltransferase: VC03_06285.
* Folate <=> Tetrahydrofolate. Tetrahydrofolate + 2 NADP+ <=> Folate + 2 NADPH + 2 H+ (R00940, EC 1.5.1.3). Catalysed by dihydrofolate reductase: VC03_01380.
* Dihydrofolate <=> Folate. Dihydrofolate + NADP+ <=> Folate + NADPH + H+ (R02236, EC 1.5.1.3). Catalysed by dihydrofolate reductase: VC03_01380.
* Adenosine <=> Adenine. Adenosine + Orthophosphate <=> Adenine + alpha-D-Ribose 1-phosphate (R01561, EC 2.4.2.1). Catalysed by purine-nucleoside phosphorylase: VC03_01785; purine-nucleoside/S-methyl-5'-thioadenosine phosphorylase / adenosine deaminase: VC03_03195.
* AMP <=> Adenine. AMP + Diphosphate <=> Adenine + 5-Phospho-alpha-D-ribose 1-diphosphate (R00190, EC 2.4.2.7). Catalysed by adenine phosphoribosyltransferase: VC03_06270.
* dATP <=> dADP. dATP + Pyruvate <=> dADP + Phosphoenolpyruvate (R01138, EC 2.7.1.40). Catalysed by pyruvate kinase: VC03_04765.
* dADP <=> dAMP. ATP + dAMP <=> ADP + dADP (R01547, EC 2.7.4.3). Catalysed by adenylate kinase: VC03_00730.
* dAMP <=> Deoxyadenosine. dAMP + H2O <=> Deoxyadenosine + Orthophosphate (R02088, EC 3.1.3.5). Catalysed by 5'-nucleotidase / UDP-sugar diphosphatase: VC03_00480, VC03_06110.
* Deoxyadenosine <=> Adenine. Deoxyadenosine + Orthophosphate <=> Adenine + 2-Deoxy-D-ribose 1-phosphate (R02557, EC 2.4.2.1). Catalysed by purine-nucleoside phosphorylase: VC03_01785.
* ATP <=> dATP. ATP + Formate <=> dATP + CO2 + H2O (R11634, EC 1.1.98.6). Catalysed by ribonucleoside-triphosphate reductase (formate): VC03_04255.
* 1-(5'-Phosphoribosyl)-5-amino-4-imidazolecarboxamide <=> 5-Amino-4-imidazolecarboxyamide. 1-(5'-Phosphoribosyl)-5-amino-4-imidazolecarboxamide + Diphosphate <=> 5-Amino-4-imidazolecarboxyamide + 5-Phospho-alpha-D-ribose 1-diphosphate (R04378, EC 2.4.2.7). Catalysed by adenine phosphoribosyltransferase: VC03_06270.
* Hypoxanthine <=> Deoxyinosine. Deoxyinosine + Orthophosphate <=> Hypoxanthine + 2-Deoxy-D-ribose 1-phosphate (R02748, EC 2.4.2.1). Catalysed by purine-nucleoside phosphorylase: VC03_01785.
* IMP <=> Hypoxanthine. IMP + Diphosphate <=> Hypoxanthine + 5-Phospho-alpha-D-ribose 1-diphosphate (R01132, EC 2.4.2.8). Catalysed by hypoxanthine phosphoribosyltransferase: VC03_03490, VC03_04910.
* Dimethylallyl diphosphate <=> tRNA containing 6-isopentenyladenosine. Dimethylallyl diphosphate + tRNA adenine <=> Diphosphate + tRNA containing 6-isopentenyladenosine (R01122, EC 2.5.1.75). Catalysed by tRNA dimethylallyltransferase: VC03_01875.
* 2-Oxobutanoate <=> Propanoyl-CoA. 2-Oxobutanoate + CoA <=> Propanoyl-CoA + Formate (R06987, EC 2.3.1.54). Catalysed by formate C-acetyltransferase: VC03_02280.
* alpha-D-Glucose <=> D-Fructose (R00878, EC 5.3.1.5). Catalysed by xylose isomerase: VC03_02145.
* D-Fructose 1-phosphate <=> Glycerone phosphate. D-Fructose 1-phosphate <=> Glycerone phosphate + D-Glyceraldehyde (R02568, EC 4.1.2.13). Catalysed by fructose-bisphosphate aldolase, class II: VC03_02290.
* D-Fructose 1-phosphate <=> D-Fructose 1,6-bisphosphate. ATP + D-Fructose 1-phosphate <=> ADP + D-Fructose 1,6-bisphosphate (R13203, EC 2.7.1.56). Catalysed by 1-phosphofructokinase: VC03_01635.
* D-Mannose <=> D-Mannose 6-phosphate. Protein N(pi)-phospho-L-histidine + D-Mannose <=> Protein histidine + D-Mannose 6-phosphate (R02630, EC 2.7.1.191). Catalysed by mannose PTS system EIIAB component: VC03_06440; mannose PTS system EIIC component: VC03_02170, VC03_02200, VC03_06445; mannose PTS system EIID component: VC03_02175, VC03_06450.
* D-Fructose <=> D-Fructose 1-phosphate. Protein N(pi)-phospho-L-histidine + D-Fructose <=> Protein histidine + D-Fructose 1-phosphate (R03232, EC 2.7.1.202). Catalysed by fructose PTS system EIIA component: VC03_00745; fructose PTS system EIIBC or EIIC component: VC03_01640.
* beta-D-Glucose <=> beta-D-Glucose 6-phosphate. ATP + beta-D-Glucose <=> ADP + beta-D-Glucose 6-phosphate (R01600, EC 2.7.1.2). Catalysed by glucokinase: VC03_04790.
* alpha-D-Glucose 6-phosphate <=> alpha-D-Glucose. Protein N(pi)-phospho-L-histidine + D-Glucose <=> Protein histidine + alpha-D-Glucose 6-phosphate (R02738, EC 2.7.1.199). Catalysed by sugar PTS system EIIA component: VC03_04340; maltose/glucose PTS system EIICB component: VC03_04105.
* CMP <=> Cytidine. CMP + H2O <=> Cytidine + Orthophosphate (R00511, EC 3.1.3.5). Catalysed by 5'-nucleotidase / UDP-sugar diphosphatase: VC03_00480, VC03_06110.
* Cytidine <=> Uridine. Cytidine + H2O <=> Uridine + Ammonia (R01878, EC 3.5.4.5). Catalysed by cytidine deaminase: VC03_01790.
* Cytidine <=> Cytosine. Cytidine + Orthophosphate <=> Cytosine + alpha-D-Ribose 1-phosphate (R02296, EC 2.4.2.2). Catalysed by pyrimidine-nucleoside phosphorylase: deoA.
* CMP <=> Cytidine. ATP + Cytidine <=> ADP + CMP (R00513, EC 2.7.1.48). Catalysed by uridine kinase: VC03_01885.
* CMP <=> Cytidine. UTP + Cytidine <=> UDP + CMP (R00516). Catalysed by uridine kinase: VC03_01885.
* CMP <=> Cytidine. GTP + Cytidine <=> GDP + CMP (R00517, EC 2.7.1.48). Catalysed by uridine kinase: VC03_01885.
* CMP <=> Cytidine. dATP + Cytidine <=> dADP + CMP (R01548). Catalysed by uridine kinase: VC03_01885.
* CMP <=> Cytidine. dGTP + Cytidine <=> dGDP + CMP (R02091). Catalysed by uridine kinase: VC03_01885.
* CMP <=> Cytidine. dCTP + Cytidine <=> dCDP + CMP (R02371). Catalysed by uridine kinase: VC03_01885.
* CMP <=> Cytidine. dUTP + Cytidine <=> dUDP + CMP (R02372). Catalysed by uridine kinase: VC03_01885.
* CDP <=> CMP. ATP + CMP <=> ADP + CDP (R00512, EC 2.7.4.25). Catalysed by CMP/dCMP kinase: VC03_04450.
* dUDP <=> dUMP. ATP + dUMP <=> ADP + dUDP (R02098, EC 2.7.4.9). Catalysed by dTMP kinase: VC03_04985.
* dUMP <=> dCMP. dCMP + H2O <=> dUMP + Ammonia (R01663, EC 3.5.4.12). Catalysed by dCMP deaminase: VC03_02455.
* dUTP <=> UTP. UTP + Formate <=> dUTP + CO2 + H2O (R11635, EC 1.1.98.6). Catalysed by ribonucleoside-triphosphate reductase (formate): VC03_04255.
* CTP <=> dCTP. CTP + Formate <=> dCTP + CO2 + H2O (R11636, EC 1.1.98.6). Catalysed by ribonucleoside-triphosphate reductase (formate): VC03_04255.
* L-Serine <=> Dehydroalanine. L-Serine <=> Dehydroalanine + H2O (R00590, EC 4.3.1.17). Catalysed by L-serine dehydratase: VC03_06355.
* Chitobiose <=> N-Acetyl-D-glucosamine. Chitobiose + H2O <=> 2 N-Acetyl-D-glucosamine (R00022, EC 3.2.1.52). Catalysed by beta-N-acetylhexosaminidase: VC03_04720.
* alpha-D-Ribose 1-phosphate <=> D-Ribose 5-phosphate (R01057, EC 5.4.2.2, 5.4.2.7). Catalysed by phosphoglucomutase: VC03_04000, VC03_05330; phosphopentomutase: VC03_00090.
* UMP <=> Uridine. UMP + H2O <=> Uridine + Orthophosphate (R00963, EC 3.1.3.5). Catalysed by 5'-nucleotidase / UDP-sugar diphosphatase: VC03_00480, VC03_06110.
* UMP <=> Uracil. UMP + Diphosphate <=> Uracil + 5-Phospho-alpha-D-ribose 1-diphosphate (R00966, EC 2.4.2.9). Catalysed by uracil phosphoribosyltransferase: VC03_05365.
* UMP <=> Uridine. UTP + Uridine <=> UDP + UMP (R00967). Catalysed by uridine kinase: VC03_01885.
* UMP <=> Uridine. GTP + Uridine <=> GDP + UMP (R00968, EC 2.7.1.48). Catalysed by uridine kinase: VC03_01885.
* UMP <=> Uridine. ITP + Uridine <=> IDP + UMP (R00970). Catalysed by uridine kinase: VC03_01885.
